Beta oxidation of phytanic acid (peroxisomal) in Homo sapiens
Subsystem of blankName (saracardoso/Metabolic_Models), a genome-scale metabolic model of Homo sapiens. It holds 21 reactions and 24 genes.

- AMP + phytanoyl-CoA + PPi ⇌ ATP + CoA + phytanic acid in the cytosol. MAR03480 (EC 6.2.1.24), encoded by SLC27A2. PMID 11356164, 11356164.
- AMP + phytanoyl-CoA + PPi ⇌ ATP + CoA + phytanic acid in the peroxisome. MAR03482 (EC 6.2.1.24), encoded by SLC27A2. PMID 11356164, 11356164, 10198260.
- AKG + O2 + phytanoyl-CoA → 2-hydroxyphytanoyl-CoA + CO2 + succinate in the peroxisome. MAR03484 (EC 1.14.11.18), encoded by PHYH. PMID 8954107, 8954107, 16186124, 11555634.
- 2-hydroxyphytanoyl-CoA → 2(S)-pristanal + formyl-CoA in the peroxisome. MAR03486 (EC 4.1.-.-), encoded by HACL1 or KRTAP11-1. PMID 10468558, 10468558, 9166898. Closed in the default model.
- 2(S)-pristanal + H2O + NAD+ → (2R,6S,10S)-pristanate + 2 H+ + NADH in the peroxisome. MAR03488 (EC 1.14.11.18), encoded by PHYH. PMID 9662422, 9662422, 11356164, 11356164.
- (2R,6S,10S)-pristanate + ATP + CoA ⇌ (2S)-pristanoyl-CoA + AMP + PPi in the peroxisome. MAR03489 (EC 6.2.1.3), encoded by ACSL4 or ACSBG1 or ACOT2 or ACSL3 or ACSBG2 or SLC27A2 or ACSL1 or ACSL6 or ACOT4 or ACSL5 or MEIKIN. PMID 11356164, 11356164.
- (2R)-pristanoyl-CoA ⇌ (2S)-pristanoyl-CoA in the peroxisome. MAR03491 (EC 5.1.99.4), encoded by AMACR. PMID 11060344, 11060359, 7649182.
- (2S)-pristanoyl-CoA + O2 → H2O2 + trans-2,3-dehydropristanoyl-CoA in the peroxisome. MAR03498 (EC 1.3.3.6), encoded by ACOX3 or ACOX1. PMID 11356164, 9271077, 11356164, 8387517, 8943006, 15599942.
- H2O + trans-2,3-dehydropristanoyl-CoA → 3-hydroxypristanoyl-CoA in the peroxisome. MAR03501 (EC 4.2.1.17), encoded by HADHA and EHHADH and ECI1 and ECI2. PMID 11060359, 16385454, 8902629, 9089413.
- 3-hydroxypristanoyl-CoA + NAD+ → 3-ketopristanoyl-CoA + H+ + NADH in the peroxisome. MAR03503 (EC 1.1.1.35, 1.1.1.211), encoded by ACAA1 and EHHADH and HSD17B4. PMID 11060359, 16385454, 8902629, 9089413.
- 3-ketopristanoyl-CoA + CoA → 4,8,12-trimethyltridecanoyl-CoA + propanoyl-CoA in the peroxisome. MAR03505 (EC 2.3.1.154), encoded by ACAA1 and MYO5B. PMID 10706581, 16685654.
- 4,8,12-trimethyltridecanoyl-CoA + O2 → (4R,8R,12R)-trimethyl-(2E)-tridecenoyl-CoA + H2O2 in the peroxisome. MAR03506 (EC 1.3.3.6), encoded by ACOX3 or ACOX1. PMID 11356164, 9271077, 11356164, 9271077, 9469587.
- (4R,8R,12R)-trimethyl-(2E)-tridecenoyl-CoA + H2O → 3(R)-hydroxy-(4R,8R,12R)-trimethyl-tridecanoyl-CoA in the peroxisome. MAR03508 (EC 4.2.1.17), encoded by HADHA and EHHADH and ECI1 and ECI2. PMID 11060359, 11060359.
- 3(R)-hydroxy-(4R,8R,12R)-trimethyl-tridecanoyl-CoA + NAD+ → 3-oxo-(4R,8R,12R)-trimethyl-tridecanoyl-CoA + H+ + NADH in the peroxisome. MAR03509 (EC 1.1.1.35, 1.1.1.211), encoded by ACAA1 and EHHADH and HSD17B4. PMID 11060359, 11060359.
- 3-oxo-(4R,8R,12R)-trimethyl-tridecanoyl-CoA + CoA → (2R,6R,10R)-trimethyl-hendecanoyl-CoA + acetyl-CoA in the peroxisome. MAR03510 (EC 2.3.1.16), encoded by ACAA1 and MYO5B. PMID 11060359, 11060359.
- (2R,6R,10R)-trimethyl-hendecanoyl-CoA → (2S,6R,10R)-trimethyl-hendecanoyl-CoA in the peroxisome. MAR03511 (EC 5.1.99.4), encoded by AMACR. PMID 11060359, 11060359.
- (2S,6R,10R)-trimethyl-hendecanoyl-CoA + O2 → (2S,6R,10R)-trimethyl-(2E)-hendecenoyl-CoA + H2O2 in the peroxisome. MAR03512 (EC 1.3.3.6), encoded by ACOX3 or ACOX1. PMID 11356164, 9271077, 11356164, 9271077.
- (2S,6R,10R)-trimethyl-(2E)-hendecenoyl-CoA + H2O → 3(R)-hydroxy-(2S,6R,10)-trimethyl-hendecanoyl-CoA in the peroxisome. MAR03513 (EC 4.2.1.17), encoded by HADHA and EHHADH and ECI1 and ECI2. PMID 11060359, 11060359.
- 3(R)-hydroxy-(2S,6R,10)-trimethyl-hendecanoyl-CoA + NAD+ → 3-oxo-(2S,6R,10R)-trimethyl-hendecanoyl-CoA + H+ + NADH in the peroxisome. MAR03514 (EC 1.1.1.35, 1.1.1.211), encoded by ACAA1 and EHHADH and HSD17B4. PMID 11060359, 11060359.
- 3-oxo-(2S,6R,10R)-trimethyl-hendecanoyl-CoA + CoA → 4(R),8-dimethyl-nonanoyl-CoA + propanoyl-CoA in the peroxisome. MAR03515 (EC 2.3.1.154), encoded by ACAA1 and MYO5B. PMID 11060359, 11060359.
- (2R)-pristanoyl-CoA + AMP + PPi ⇌ ATP + CoA + pristanic acid in the peroxisome. MAR03493 (EC 6.2.1.-), encoded by SLC27A2. PMID 11356164, 11356164, 10198260.

Genes: SLC27A2, PHYH, HACL1, KRTAP11-1, ACSL4, ACSBG1, ACOT2, ACSL3, ACSBG2, ACSL1, ACSL6, ACOT4, ACSL5, MEIKIN, AMACR, ACOX3, ACOX1, HADHA, EHHADH, ECI1, ECI2, ACAA1, HSD17B4, MYO5B